One subsystem of AGORA2 Escherichia coli O157 H7 str LSU 61, a genome-scale metabolic model of Escherichia coli O157 H7 str LSU 61, version 2.01: 20 reactions and 14 genes.

reaction | equation | compartment | EC | gene rule | PMID
Amylomaltase (maltotriose) | Maltose + maltotriose -> D-glucose + Maltotetraose | cytosol | 2.4.1.25 | ECOSU61_RS13060 | -
Maltose phosphorylase | Maltose + phosphate <-> beta D-Glucose 1-phosphate + D-glucose | cytosol | 2.4.1.8 | ECOSU61_RS01245 and ECOSU61_RS01245 | -
alpha,alpha-Trehalose:orthophosphate beta-D-glucosyltransferase | phosphate + Trehalose <-> beta D-Glucose 1-phosphate + D-glucose | cytosol | 2.4.1.64 | ECOSU61_RS01245 and ECOSU61_RS01245 | -
Amylomaltase (maltotetraose) | Maltose + Maltotetraose -> D-glucose + maltopentaose | cytosol | 2.4.1.25 | ECOSU61_RS13060 | -
Amylomaltase (maltopentaose) | Maltose + maltopentaose -> D-glucose + Maltohexaose | cytosol | 2.4.1.25 | ECOSU61_RS13060 | -
Amylomaltase (maltohexaose) | Maltose + Maltohexaose -> D-glucose + maltoheptaose | cytosol | 2.4.1.25 | ECOSU61_RS13060 | -
Maltodextrin phosphorylase (maltoheptaose) | maltoheptaose + phosphate <-> D-Glucose 1-phosphate + Maltohexaose | cytosol | 2.4.1.1 | ECOSU61_RS13055 | -
Maltodextrin phosphorylase (maltopentaose) | maltopentaose + phosphate <-> D-Glucose 1-phosphate + Maltotetraose | cytosol | 2.4.1.1 | ECOSU61_RS13055 | -
Maltodextrin phosphorylase (maltohexaose) | Maltohexaose + phosphate <-> D-Glucose 1-phosphate + maltopentaose | cytosol | 2.4.1.1 | ECOSU61_RS13055 | -
1,4-beta-D-Glucan glucohydrolase, reversible | cellobiose + H2O <-> 2 beta D-glucose | cytosol | 3.2.1.21 | ECOSU61_RS19495 | -
glycogen synthase (ADPGlc) | ADP alpha-D-glucoside(2-) -> ADP + Glycogen + H+ | cytosol | 2.4.1.21 | ECOSU61_RS12980 | -
glycogen phosphorylase | Glycogen + phosphate -> D-Glucose 1-phosphate | cytosol | - | ECOSU61_RS13055 or ECOSU61_RS12985 | -
Alpha-Glucosidase | H2O + Maltose -> 2 D-glucose | cytosol | 3.2.1.20 | ECOSU61_RS06670 | -
maltose-6-phosphate hydrolase | H2O + Maltose 6-phosphate -> D-Glucose 6-phosphate + D-glucose | cytosol | 3.2.1.122 | ECOSU61_RS11345 | -
alpha,alpha-trehalose-phosphate synthase (UDP-forming) | D-Glucose 6-phosphate + UDPglucose -> H+ + alpha,alpha-Trehalose 6-phosphate + UDP | cytosol | 2.4.1.15 | ECOSU61_RS20805 | -
trehalose-6-phosphate hydrolase | H2O + alpha,alpha-Trehalose 6-phosphate -> D-Glucose 6-phosphate + D-glucose | cytosol | 3.2.1.93 | ECOSU61_RS08470 | -
trehalose-phosphatase | H2O + alpha,alpha-Trehalose 6-phosphate -> phosphate + Trehalose | cytosol | 3.1.3.12 | ECOSU61_RS20800 | -
Alpha, Alpha-Trehalase | H2O + Trehalose -> 2 D-glucose | cytosol | 3.2.1.28 | ECOSU61_RS12380 | -
maltose O-acetyltransferase | Acetyl-CoA + Maltose <-> Acetyl-maltose + CoA | cytosol | 2.3.1.79 | ECOSU61_RS06370 | -
UDPglucose Pyrophosphohydrolase | H2O + UDPglucose -> D-Glucose 1-phosphate + 2 H+ + UMP | cytosol | 3.6.1.45, 3.6.1.8, 3.6.1.9 | ECOSU61_RS06265 | -

Subsystem: Starch and sucrose metabolism